NAD Metabolism in an organism or community that the file does not name
Subsystem of JX_bin_15_pep (JianfengLiu1/Biohydrogen_GEMs_iMeta), a genome-scale metabolic model of an organism or community that the file does not name. It holds 4 reactions and 3 genes.
The model file names no subsystems; reactions are grouped by the subsystem or pathway that their identifiers have in BiGG, VMH, KEGG or MetaCyc, so a group may be only a fragment of its pathway.

- ATP + Deamino-NAD+ + L-Glutamine + H2O => AMP + L-Glutamate + H+ + NAD+ + Diphosphate in the cytosol. Nicotinate-mononucleotide adenylyltransferase (EC 6.3.5.1), encoded by JX_bin_15_GM001201.
- H2O + NMN => Phosphate + N Ribosylnicotinamide in the cytosol. Nicotinamide ribonucleotide phosphohydrolase (EC 3.1.3.-, 3.1.3.5), encoded by JX_bin_15_GM000695.
- Phosphate + N Ribosylnicotinamide <=> H+ + Nicotinamide + Alpha-D-Ribose 1-phosphate in the cytosol. Purine nucleoside phosphorylase (EC 2.4.2.1), encoded by JX_bin_15_GM000815.
- H2O + Nicotinate D-ribonucleotide => Nicotinate D-ribonucleoside + Phosphate in the cytosol. 5'-nucleotidase (EC 3.1.3.-, 3.1.3.5), encoded by JX_bin_15_GM000695.